One subsystem of Mus musculus (SchroederLabWSU/ecMMU1868-TPS), a genome-scale metabolic model of Mus musculus: 39 reactions and 102 genes.

reaction | equation | compartment | EC | gene rule | PMID
ATP synthase (four protons for one ATP) | Adenosine Diphosphate [mitochondrion] + 4 Proton [inner mitochondrial compartment] + Orthophosphate [mitochondrion] + 7.69314 prot_G3UX86 [cytoplasm] + 3.38039 prot_P56135 [cytoplasm] + 4.08366 prot_P97450 [cytoplasm] + 2.6915 prot_Q06185 [cytoplasm] + 3.73366 prot_Q9CPQ8 [cytoplasm] + 9.46046 prot_Q9CQQ7 [cytoplasm] + 4.64052 prot_Q9CR84 [cytoplasm] + 6.12712 prot_Q9DCX2 [cytoplasm] -> Adenosine Triphosphate [mitochondrion] + Water [mitochondrion] + 3 Proton [mitochondrion] | several | - | Atp5pb and Atp5mc1 and Atp5pf and Atp5me and Nsf and Atp5mg and Atp5mf and Atp5pd | -
ATP synthase (four protons for one ATP) | Adenosine Diphosphate [mitochondrion] + 4 Proton [inner mitochondrial compartment] + Orthophosphate [mitochondrion] + 7.69314 prot_G3UX86 [cytoplasm] + 3.38039 prot_P56135 [cytoplasm] + 4.81863 prot_P56384 [cytoplasm] + 4.08366 prot_P97450 [cytoplasm] + 2.6915 prot_Q06185 [cytoplasm] + 3.73366 prot_Q9CPQ8 [cytoplasm] + 9.46046 prot_Q9CQQ7 [cytoplasm] + 6.12712 prot_Q9DCX2 [cytoplasm] -> Adenosine Triphosphate [mitochondrion] + Water [mitochondrion] + 3 Proton [mitochondrion] | several | - | Atp5pb and Atp5pf and Atp5me and Nsf and Atp5mc3 and Atp5mg and Atp5mf and Atp5pd | -
ATP synthase (four protons for one ATP) | Adenosine Diphosphate [mitochondrion] + 4 Proton [inner mitochondrial compartment] + Orthophosphate [mitochondrion] + 7.69314 prot_G3UX86 [cytoplasm] + 1.48954 prot_G8DXR6 [cytoplasm] + 3.38039 prot_P56135 [cytoplasm] + 5.05752 prot_P56383 [cytoplasm] + 18.3987 prot_P56480 [cytoplasm] + 4.08366 prot_P97450 [cytoplasm] + 19.5271 prot_Q03265 [cytoplasm] + 2.6915 prot_Q06185 [cytoplasm] + 7.63529 prot_Q3TF25 [cytoplasm] + 5.75163 prot_Q4FK74 [cytoplasm] + 10.7471 prot_Q91VR2 [cytoplasm] + 3.73366 prot_Q9CPQ8 [cytoplasm] + 9.46046 prot_Q9CQQ7 [cytoplasm] + 7.60621 prot_Q9CRA7 [cytoplasm] + 6.12712 prot_Q9DCX2 [cytoplasm] -> Adenosine Triphosphate [mitochondrion] + Water [mitochondrion] + 3 Proton [mitochondrion] | several | - | Atp5pb and Atp5pf and Atp5me and Nsf and Atp5mg and Atp5mf and Atp5mc2 and Atp5pd and Atp5f1a and Atp5f1b and Atp5f1c and Atp5f1d and Atp5f1e and Dmac2l and Atp5po | -
Complex II reaction for respiratory chain | Flavin Adenine Dinucleotide Reduced [mitochondrion] + 0.0217728 prot_A0A0U1RNK9 [cytoplasm] + 0.0690617 prot_Q6PF96 [cytoplasm] + 0.0395314 prot_Q99LC5 [cytoplasm] + Ubiquinone-10 [mitochondrion] -> Flavin Adenine Dinucleotide Oxidized [mitochondrion] + Ubiquinol-10 [mitochondrion] | several | - | Etfdh and Etfb and Etfa | -
Complex II reaction for respiratory chain | Flavin Adenine Dinucleotide Reduced [mitochondrion] + 0.112187 prot_A0A0U1RNK9 [cytoplasm] + 0.203689 prot_Q99LC5 [cytoplasm] + Ubiquinone-10 [mitochondrion] -> Flavin Adenine Dinucleotide Oxidized [mitochondrion] + Ubiquinol-10 [mitochondrion] | several | - | Etfb and Etfa | -
Glycerol 3 phosphate dehydrogenase  FAD   mitochondrial | Flavin Adenine Dinucleotide Oxidized [mitochondrion] + Glycerol 3-Phosphate [mitochondrion] + 0.910841 prot_standard [cytoplasm] -> Dihydroxyacetone Phosphate [mitochondrion] + Flavin Adenine Dinucleotide Reduced [mitochondrion] | several | 1.1.5.3, 1.1.99.5 | - | -
NADH2 u10mi | 5 Proton [mitochondrion] + Nicotinamide Adenine Dinucleotide - Reduced [mitochondrion] + 0.035276 prot_A0A087WQR0 [cytoplasm] + 0.0733448 prot_A0A0A6YW30 [cytoplasm] + 0.0482787 prot_A0A0R4J275 [cytoplasm] + 0.0419321 prot_Q4VAE8 [cytoplasm] + 0.0418444 prot_Q9CQZ5 [cytoplasm] + 0.0320124 prot_Q9CQZ6 [cytoplasm] + 0.0129287 prot_Q9EPK3 [cytoplasm] + Ubiquinone-10 [mitochondrion] -> 4 Proton [inner mitochondrial compartment] + Nicotinamide Adenine Dinucleotide [mitochondrion] + Ubiquinol-10 [mitochondrion] | several | - | Ndufb9 and Ndufs2 and Ndufs1 and Ndufa6 and Ndufa12 and Ndufb3 and Ndufb4 | -
NADH2 u10mi | 5 Proton [mitochondrion] + Nicotinamide Adenine Dinucleotide - Reduced [mitochondrion] + 0.035276 prot_A0A087WQR0 [cytoplasm] + 0.0733448 prot_A0A0A6YW30 [cytoplasm] + 0.0482787 prot_A0A0R4J275 [cytoplasm] + 0.0419321 prot_Q4VAE8 [cytoplasm] + 0.0418444 prot_Q9CQZ5 [cytoplasm] + 0.0320124 prot_Q9CQZ6 [cytoplasm] + 0.0129287 prot_Q9EPK3 [cytoplasm] + Ubiquinone-10 [mitochondrion] -> 4 Proton [inner mitochondrial compartment] + Nicotinamide Adenine Dinucleotide [mitochondrion] + Ubiquinol-10 [mitochondrion] | several | - | Ndufb9 and Ndufs2 and Ndufs1 and Ndufa6 and Ndufa12 and Ndufb3 and Ndufb4 | -
NADH2 u10mi | 5 Proton [mitochondrion] + Nicotinamide Adenine Dinucleotide - Reduced [mitochondrion] + Ubiquinone-10 [mitochondrion] -> 4 Proton [inner mitochondrial compartment] + Nicotinamide Adenine Dinucleotide [mitochondrion] + Ubiquinol-10 [mitochondrion] | several | - | Ndufb4c | -
NADH2 u10mi | 5 Proton [mitochondrion] + Nicotinamide Adenine Dinucleotide - Reduced [mitochondrion] + Ubiquinone-10 [mitochondrion] -> 4 Proton [inner mitochondrial compartment] + Nicotinamide Adenine Dinucleotide [mitochondrion] + Ubiquinol-10 [mitochondrion] | several | - | Ndufb4b and Ndufs6 and Ndufc2 and Ndufa3 and Ndufs7 and Ndufa1 and Ndufs8 and Ndufc1 and Ndufa10 and Ndufs5 and mt-Nd3 and Ndufb10 and Ndufs3 and Tusc3 and mt-Nd6 and Ndufb6 and mt-Nd4l and Ndufb1 and Ndufa7 and Ndufv1 and Ndufa5 and mt-Nd4 and Coxfa4 and Ndufa13 and Ndufb8 and Ndufa9 and Ndufb5 and Ndufa11 and Ndufs4 and Ndufb7 and mt-Nd2 and Ndufa2 and Ndufa8 and Ndufb2 and Ndufab1 and mt-Nd1 and Ndufv3 and Ndufv2 and mt-Nd5 | -
NADH2 u10mi | 5 Proton [mitochondrion] + Nicotinamide Adenine Dinucleotide - Reduced [mitochondrion] + 0.035276 prot_A0A087WQR0 [cytoplasm] + 0.0733448 prot_A0A0A6YW30 [cytoplasm] + 0.0482787 prot_A0A0R4J275 [cytoplasm] + 0.0419321 prot_Q4VAE8 [cytoplasm] + 0.0418444 prot_Q9CQZ5 [cytoplasm] + 0.0320124 prot_Q9CQZ6 [cytoplasm] + 0.0129287 prot_Q9EPK3 [cytoplasm] + Ubiquinone-10 [mitochondrion] -> 4 Proton [inner mitochondrial compartment] + Nicotinamide Adenine Dinucleotide [mitochondrion] + Ubiquinol-10 [mitochondrion] | several | - | Ndufb9 and Ndufs2 and Ndufs1 and Ndufa12 and Ndufa6 and Ndufb3 and Ndufb4 | -
NADH2 u10mi | 5 Proton [mitochondrion] + Nicotinamide Adenine Dinucleotide - Reduced [mitochondrion] + Ubiquinone-10 [mitochondrion] -> 4 Proton [inner mitochondrial compartment] + Nicotinamide Adenine Dinucleotide [mitochondrion] + Ubiquinol-10 [mitochondrion] | several | - | Ndufb4c | -
NADH2 u10mi | 5 Proton [mitochondrion] + Nicotinamide Adenine Dinucleotide - Reduced [mitochondrion] + Ubiquinone-10 [mitochondrion] -> 4 Proton [inner mitochondrial compartment] + Nicotinamide Adenine Dinucleotide [mitochondrion] + Ubiquinol-10 [mitochondrion] | several | - | Ndufb4b and Ndufs6 and Ndufa3 and Ndufc2 and Ndufa1 and Ndufs7 and Ndufs8 and Ndufc1 and Ndufv3 and Ndufa10 and Ndufs5 and Ndufb10 and mt-Nd3 and Ndufs3 and Tusc3 and mt-Nd6 and mt-Nd4l and Ndufb6 and Ndufb1 and Ndufa7 and Ndufv1 and Ndufa5 and mt-Nd4 and Coxfa4 and Ndufa13 and Ndufb8 and Ndufa9 and Ndufa11 and Ndufb5 and Ndufs4 and Ndufb7 and mt-Nd2 and Ndufa2 and Ndufa8 and Ndufb2 and Ndufab1 and mt-Nd1 and mt-Nd5 and Ndufv2 | -
NADH2 u10mi | 5 Proton [mitochondrion] + Nicotinamide Adenine Dinucleotide - Reduced [mitochondrion] + 0.035276 prot_A0A087WQR0 [cytoplasm] + 0.0733448 prot_A0A0A6YW30 [cytoplasm] + 0.0482787 prot_A0A0R4J275 [cytoplasm] + 0.0419321 prot_Q4VAE8 [cytoplasm] + 0.0418444 prot_Q9CQZ5 [cytoplasm] + 0.0320124 prot_Q9CQZ6 [cytoplasm] + 0.0129287 prot_Q9EPK3 [cytoplasm] + Ubiquinone-10 [mitochondrion] -> 4 Proton [inner mitochondrial compartment] + Nicotinamide Adenine Dinucleotide [mitochondrion] + Ubiquinol-10 [mitochondrion] | several | - | Ndufb9 and Ndufs2 and Ndufs1 and Ndufa12 and Ndufa6 and Ndufb3 and Ndufb4 | -
NADH2 u10mi | 5 Proton [mitochondrion] + Nicotinamide Adenine Dinucleotide - Reduced [mitochondrion] + Ubiquinone-10 [mitochondrion] -> 4 Proton [inner mitochondrial compartment] + Nicotinamide Adenine Dinucleotide [mitochondrion] + Ubiquinol-10 [mitochondrion] | several | - | Ndufb4c | -
NADH2 u10mi | 5 Proton [mitochondrion] + Nicotinamide Adenine Dinucleotide - Reduced [mitochondrion] + Ubiquinone-10 [mitochondrion] -> 4 Proton [inner mitochondrial compartment] + Nicotinamide Adenine Dinucleotide [mitochondrion] + Ubiquinol-10 [mitochondrion] | several | - | Ndufb4b and Ndufs6 and Ndufa3 and Ndufc2 and Ndufs7 and Ndufa1 and Ndufs8 and Ndufb6 and Ndufc1 and Ndufv3 and Ndufa10 and Ndufs5 and mt-Nd3 and Ndufb10 and Ndufs3 and Tusc3 and mt-Nd6 and mt-Nd4l and Ndufb1 and Ndufa7 and Ndufv1 and Ndufa5 and mt-Nd4 and Coxfa4 and Ndufa13 and Ndufb8 and Ndufa9 and Ndufa11 and Ndufb5 and Ndufs4 and Ndufb7 and mt-Nd2 and Ndufa2 and Ndufa8 and Ndufb2 and mt-Nd1 and Ndufab1 and Ndufv2 and mt-Nd5 | -
NADH2 u10mi | 5 Proton [mitochondrion] + Nicotinamide Adenine Dinucleotide - Reduced [mitochondrion] + 0.035276 prot_A0A087WQR0 [cytoplasm] + 0.0733448 prot_A0A0A6YW30 [cytoplasm] + 0.0482787 prot_A0A0R4J275 [cytoplasm] + 0.0419321 prot_Q4VAE8 [cytoplasm] + 0.0418444 prot_Q9CQZ5 [cytoplasm] + 0.0320124 prot_Q9CQZ6 [cytoplasm] + 0.0129287 prot_Q9EPK3 [cytoplasm] + Ubiquinone-10 [mitochondrion] -> 4 Proton [inner mitochondrial compartment] + Nicotinamide Adenine Dinucleotide [mitochondrion] + Ubiquinol-10 [mitochondrion] | several | - | Ndufb9 and Ndufs2 and Ndufs1 and Ndufa6 and Ndufa12 and Ndufb3 and Ndufb4 | -
NADH2 u10mi | 5 Proton [mitochondrion] + Nicotinamide Adenine Dinucleotide - Reduced [mitochondrion] + Ubiquinone-10 [mitochondrion] -> 4 Proton [inner mitochondrial compartment] + Nicotinamide Adenine Dinucleotide [mitochondrion] + Ubiquinol-10 [mitochondrion] | several | - | Ndufb4c | -
NADH2 u10mi | 5 Proton [mitochondrion] + Nicotinamide Adenine Dinucleotide - Reduced [mitochondrion] + Ubiquinone-10 [mitochondrion] -> 4 Proton [inner mitochondrial compartment] + Nicotinamide Adenine Dinucleotide [mitochondrion] + Ubiquinol-10 [mitochondrion] | several | - | Ndufb4c | -
NADH2 u10mi | 5 Proton [mitochondrion] + Nicotinamide Adenine Dinucleotide - Reduced [mitochondrion] + Ubiquinone-10 [mitochondrion] -> 4 Proton [inner mitochondrial compartment] + Nicotinamide Adenine Dinucleotide [mitochondrion] + Ubiquinol-10 [mitochondrion] | several | - | Ndufb4b and Ndufs6 and Ndufc2 and Ndufa3 and Ndufa1 and Ndufs7 and Ndufs8 and Tusc3 and Ndufc1 and Ndufa10 and Ndufs5 and mt-Nd3 and Ndufb10 and Ndufs3 and mt-Nd6 and Ndufb6 and mt-Nd4l and Ndufb1 and Ndufa7 and Ndufv1 and Ndufa5 and mt-Nd4 and Coxfa4 and Ndufa13 and Ndufb8 and Ndufa9 and Ndufb5 and Ndufa11 and Ndufs4 and Ndufb7 and mt-Nd2 and Ndufa2 and Ndufa8 and Ndufb2 and mt-Nd1 and Ndufv3 and Ndufab1 and mt-Nd5 and Ndufv2 | -
NADH2 u10mi | 5 Proton [mitochondrion] + Nicotinamide Adenine Dinucleotide - Reduced [mitochondrion] + 0.035276 prot_A0A087WQR0 [cytoplasm] + 0.0733448 prot_A0A0A6YW30 [cytoplasm] + 0.0482787 prot_A0A0R4J275 [cytoplasm] + 0.0419321 prot_Q4VAE8 [cytoplasm] + 0.0418444 prot_Q9CQZ5 [cytoplasm] + 0.0320124 prot_Q9CQZ6 [cytoplasm] + 0.0129287 prot_Q9EPK3 [cytoplasm] + Ubiquinone-10 [mitochondrion] -> 4 Proton [inner mitochondrial compartment] + Nicotinamide Adenine Dinucleotide [mitochondrion] + Ubiquinol-10 [mitochondrion] | several | - | Ndufb9 and Ndufs2 and Ndufs1 and Ndufa6 and Ndufa12 and Ndufb3 and Ndufb4 | -
NADH2 u10mi | 5 Proton [mitochondrion] + Nicotinamide Adenine Dinucleotide - Reduced [mitochondrion] + Ubiquinone-10 [mitochondrion] -> 4 Proton [inner mitochondrial compartment] + Nicotinamide Adenine Dinucleotide [mitochondrion] + Ubiquinol-10 [mitochondrion] | several | - | Ndufb4c | -
NADH2 u10mi | 5 Proton [mitochondrion] + Nicotinamide Adenine Dinucleotide - Reduced [mitochondrion] + Ubiquinone-10 [mitochondrion] -> 4 Proton [inner mitochondrial compartment] + Nicotinamide Adenine Dinucleotide [mitochondrion] + Ubiquinol-10 [mitochondrion] | several | - | Ndufb4b and Ndufs6 and Ndufc2 and Ndufa3 and Ndufs7 and Ndufa1 and Ndufs8 and Tusc3 and Ndufb6 and Ndufc1 and Ndufv3 and Ndufa10 and Ndufs5 and mt-Nd3 and Ndufb10 and Ndufs3 and mt-Nd6 and mt-Nd4l and Ndufb1 and Ndufa7 and Ndufa5 and Ndufv1 and mt-Nd4 and Coxfa4 and Ndufa13 and Ndufb8 and Ndufa9 and Ndufb5 and Ndufa11 and Ndufs4 and Ndufb7 and mt-Nd2 and Ndufa2 and Ndufa8 and Ndufb2 and Ndufab1 and mt-Nd1 and mt-Nd5 and Ndufv2 and Ndufb11 | -
NADH2 u10mi | 5 Proton [mitochondrion] + Nicotinamide Adenine Dinucleotide - Reduced [mitochondrion] + Ubiquinone-10 [mitochondrion] -> 4 Proton [inner mitochondrial compartment] + Nicotinamide Adenine Dinucleotide [mitochondrion] + Ubiquinol-10 [mitochondrion] | several | - | Ndufb4b and Ndufs6 and Ndufc2 and Ndufa3 and Ndufa1 and Ndufs7 and Ndufs8 and Ndufb6 and Ndufc1 and Ndufa10 and Ndufs5 and Ndufb10 and mt-Nd3 and Tusc3 and Ndufs3 and mt-Nd6 and mt-Nd4l and Ndufb1 and Ndufa7 and Ndufv1 and Ndufa5 and mt-Nd4 and Coxfa4 and Ndufa13 and Ndufb8 and Ndufa9 and Ndufa11 and Ndufb5 and Ndufs4 and Ndufb7 and mt-Nd2 and Ndufa2 and Ndufa8 and Ndufb2 and mt-Nd1 and Ndufv3 and Ndufab1 and Ndufv2 and mt-Nd5 | -
NADH2 u10mi | 5 Proton [mitochondrion] + Nicotinamide Adenine Dinucleotide - Reduced [mitochondrion] + 0.035276 prot_A0A087WQR0 [cytoplasm] + 0.0733448 prot_A0A0A6YW30 [cytoplasm] + 0.0482787 prot_A0A0R4J275 [cytoplasm] + 0.0419321 prot_Q4VAE8 [cytoplasm] + 0.0418444 prot_Q9CQZ5 [cytoplasm] + 0.0320124 prot_Q9CQZ6 [cytoplasm] + 0.0129287 prot_Q9EPK3 [cytoplasm] + Ubiquinone-10 [mitochondrion] -> 4 Proton [inner mitochondrial compartment] + Nicotinamide Adenine Dinucleotide [mitochondrion] + Ubiquinol-10 [mitochondrion] | several | - | Ndufb9 and Ndufs2 and Ndufs1 and Ndufa12 and Ndufa6 and Ndufb3 and Ndufb4 | -
NADH2 u10mi | 5 Proton [mitochondrion] + Nicotinamide Adenine Dinucleotide - Reduced [mitochondrion] + Ubiquinone-10 [mitochondrion] -> 4 Proton [inner mitochondrial compartment] + Nicotinamide Adenine Dinucleotide [mitochondrion] + Ubiquinol-10 [mitochondrion] | several | - | Ndufb4c | -
NADH2 u10mi | 5 Proton [mitochondrion] + Nicotinamide Adenine Dinucleotide - Reduced [mitochondrion] + Ubiquinone-10 [mitochondrion] -> 4 Proton [inner mitochondrial compartment] + Nicotinamide Adenine Dinucleotide [mitochondrion] + Ubiquinol-10 [mitochondrion] | several | - | Ndufb4b and Ndufs6 and Ndufa3 and Ndufc2 and Ndufa1 and Ndufs7 and Ndufs8 and Tusc3 and Ndufc1 and Ndufv3 and Ndufa10 and Ndufs5 and Ndufb10 and mt-Nd3 and Ndufs3 and mt-Nd6 and Ndufb6 and mt-Nd4l and Ndufb1 and Ndufa7 and Ndufa5 and Ndufv1 and mt-Nd4 and Coxfa4 and Ndufa13 and Ndufb8 and Ndufa9 and Ndufa11 and Ndufb5 and Ndufs4 and mt-Nd2 and Ndufb7 and Ndufa2 and Ndufa8 and Ndufb2 and Ndufab1 and mt-Nd1 and mt-Nd5 and Ndufv2 | -
NADH2 u10mi | 5 Proton [mitochondrion] + Nicotinamide Adenine Dinucleotide - Reduced [mitochondrion] + 0.035276 prot_A0A087WQR0 [cytoplasm] + 0.0733448 prot_A0A0A6YW30 [cytoplasm] + 0.0482787 prot_A0A0R4J275 [cytoplasm] + 0.0419321 prot_Q4VAE8 [cytoplasm] + 0.0418444 prot_Q9CQZ5 [cytoplasm] + 0.0320124 prot_Q9CQZ6 [cytoplasm] + 0.0129287 prot_Q9EPK3 [cytoplasm] + Ubiquinone-10 [mitochondrion] -> 4 Proton [inner mitochondrial compartment] + Nicotinamide Adenine Dinucleotide [mitochondrion] + Ubiquinol-10 [mitochondrion] | several | - | Ndufb9 and Ndufs2 and Ndufs1 and Ndufa12 and Ndufa6 and Ndufb3 and Ndufb4 | -
NADH2 u10mi | 5 Proton [mitochondrion] + Nicotinamide Adenine Dinucleotide - Reduced [mitochondrion] + Ubiquinone-10 [mitochondrion] -> 4 Proton [inner mitochondrial compartment] + Nicotinamide Adenine Dinucleotide [mitochondrion] + Ubiquinol-10 [mitochondrion] | several | - | Ndufb4c | -
NADH2 u10mi | 5 Proton [mitochondrion] + Nicotinamide Adenine Dinucleotide - Reduced [mitochondrion] + Ubiquinone-10 [mitochondrion] -> 4 Proton [inner mitochondrial compartment] + Nicotinamide Adenine Dinucleotide [mitochondrion] + Ubiquinol-10 [mitochondrion] | several | - | Ndufb4b and Ndufs6 and Ndufc2 and Ndufa3 and Ndufs7 and Ndufa1 and Ndufs8 and Tusc3 and Ndufb6 and Ndufc1 and Ndufa10 and Ndufs5 and Ndufb10 and mt-Nd3 and Ndufs3 and mt-Nd6 and mt-Nd4l and Ndufb1 and Ndufa7 and Ndufa5 and Ndufv1 and mt-Nd4 and Coxfa4 and Ndufa13 and Ndufb8 and Ndufa9 and Ndufb5 and Ndufa11 and Ndufs4 and mt-Nd2 and Ndufb7 and Ndufa2 and Ndufa8 and Ndufb2 and Ndufv3 and Ndufab1 and mt-Nd1 and mt-Nd5 and Ndufv2 | -
Inorganic diphosphatase | Water + Diphosphate + 0.00144263 prot_Q9D819 -> Proton + 2 Orthophosphate | cytoplasm | 3.6.1.1 | Ppa1 | -
Inorganic diphosphatase | Water + Diphosphate + 0.000206677 prot_A0A1B0GR58 -> Proton + 2 Orthophosphate | cytoplasm | 3.6.1.1 | Lhpp | -
Inorganic diphosphatase | Water [mitochondrion] + Diphosphate [mitochondrion] + 0.00168323 prot_Q91VM9 [cytoplasm] -> Proton [mitochondrion] + 2 Orthophosphate [mitochondrion] | several | 3.6.1.1 | Ppa2 | -
Sn-Glycerol-3-Phosphate: (Acceptor) 2-Oxidoreductase | Glycerol 3-Phosphate [cytoplasm] + 0.690941 prot_A2AQR0 [cytoplasm] + Ubiquinone-10 [mitochondrion] -> Dihydroxyacetone Phosphate [cytoplasm] + Ubiquinol-10 [mitochondrion] | several | - | Gpd2 | -
CYOOm2i | 4 Ferrocytochrome C [mitochondrion] + 8 Proton [mitochondrion] + Oxygen [mitochondrion] + 0.000153172 prot_A0A023J5X5 [cytoplasm] + 3.66397e-05 prot_A0A0A6YVR0 [cytoplasm] + 3.76047e-06 prot_A0A0G2JDA6 [cytoplasm] + 6.33638e-05 prot_A0A2R8VHK1 [cytoplasm] + 1.65354e-05 prot_A0A494B971 [cytoplasm] + 6.92848e-05 prot_A2RSV8 [cytoplasm] + 2.84128e-05 prot_A6H666 [cytoplasm] + 2.0381e-05 prot_B8JJA9 [cytoplasm] + 1.5911e-05 prot_I7HPX6 [cytoplasm] + 5.71201e-05 prot_P12787 [cytoplasm] + 3.81332e-05 prot_P43023 [cytoplasm] + 4.38201e-05 prot_P43024 [cytoplasm] + 3.29608e-05 prot_P48771 [cytoplasm] + 3.5728e-05 prot_P56391 [cytoplasm] + 3.19675e-05 prot_P56393 [cytoplasm] + 3.70193e-05 prot_P99028 [cytoplasm] + 0.000187456 prot_Q3THM1 [cytoplasm] + 1.40202e-05 prot_Q3UJV6 [cytoplasm] + 2.64155e-05 prot_Q5NCJ9 [cytoplasm] + 4.81091e-05 prot_Q9CQB4 [cytoplasm] + 0.000104186 prot_Q9CR68 [cytoplasm] + 3.3493e-05 prot_Q9D2H1 [cytoplasm] + 0.000171119 prot_Q9DB77 [cytoplasm] -> 4 Ferricytochrome C [mitochondrion] + 2 Water [mitochondrion] + 4 Proton [inner mitochondrial compartment] | several | - | Uqcrc1 and Uqcrh and mt-Cytb and Uqcr11 and Uqcr10 and Uqcrc2 and Cyc1 and Uqcrfs1 and Uqcrq and Uqcrb and Cox6a1 and Cox7a2 and Cox6b1 and Cox7c and Cox4i1 and Cox7b and Cox5b and Cox6a2 and Cox6c and Cox7b2 and Cox8a and Cox5a and Cox8c | -
CYOR u10mi | 2 Ferricytochrome C [mitochondrion] + 2 Proton [mitochondrion] + 0.0398962 prot_A0A023J5X5 [cytoplasm] + 0.0165042 prot_A0A2R8VHK1 [cytoplasm] + 0.00414431 prot_I7HPX6 [cytoplasm] + 0.00964233 prot_P99028 [cytoplasm] + 0.0488261 prot_Q3THM1 [cytoplasm] + 0.0036518 prot_Q3UJV6 [cytoplasm] + 0.00688038 prot_Q5NCJ9 [cytoplasm] + 0.0125309 prot_Q9CQB4 [cytoplasm] + 0.0271371 prot_Q9CR68 [cytoplasm] + 0.0445709 prot_Q9DB77 [cytoplasm] + Ubiquinol-10 [mitochondrion] -> 2 Ferrocytochrome C [mitochondrion] + 4 Proton [inner mitochondrial compartment] + Ubiquinone-10 [mitochondrion] | several | - | Uqcrc1 and Uqcrh and mt-Cytb and Uqcr10 and Uqcr11 and Uqcrc2 and Uqcrfs1 and Cyc1 and Uqcrq and Uqcrb | -
CYOOm2i | 4 Ferrocytochrome C [mitochondrion] + 8 Proton [mitochondrion] + Oxygen [mitochondrion] + 0.000153172 prot_A0A023J5X5 [cytoplasm] + 3.66397e-05 prot_A0A0A6YVR0 [cytoplasm] + 3.76047e-06 prot_A0A0G2JDA6 [cytoplasm] + 6.33638e-05 prot_A0A2R8VHK1 [cytoplasm] + 1.65354e-05 prot_A0A494B971 [cytoplasm] + 6.92848e-05 prot_A2RSV8 [cytoplasm] + 2.84128e-05 prot_A6H666 [cytoplasm] + 2.0381e-05 prot_B8JJA9 [cytoplasm] + 1.5911e-05 prot_I7HPX6 [cytoplasm] + 5.71201e-05 prot_P12787 [cytoplasm] + 3.81332e-05 prot_P43023 [cytoplasm] + 4.38201e-05 prot_P43024 [cytoplasm] + 3.29608e-05 prot_P48771 [cytoplasm] + 3.5728e-05 prot_P56391 [cytoplasm] + 3.19675e-05 prot_P56393 [cytoplasm] + 3.70193e-05 prot_P99028 [cytoplasm] + 0.000187456 prot_Q3THM1 [cytoplasm] + 1.40202e-05 prot_Q3UJV6 [cytoplasm] + 2.64155e-05 prot_Q5NCJ9 [cytoplasm] + 4.81091e-05 prot_Q9CQB4 [cytoplasm] + 0.000104186 prot_Q9CR68 [cytoplasm] + 3.3493e-05 prot_Q9D2H1 [cytoplasm] + 0.000171119 prot_Q9DB77 [cytoplasm] -> 4 Ferricytochrome C [mitochondrion] + 2 Water [mitochondrion] + 4 Proton [inner mitochondrial compartment] | several | - | Uqcrc1 and Uqcrh and Uqcr10 and Uqcr11 and mt-Cytb and Uqcrc2 and Uqcrfs1 and Cyc1 and Uqcrq and Uqcrb and Cox6a1 and Cox7a2 and Cox6b1 and Cox7c and Cox4i1 and Cox7b and Cox5b and Cox6a2 and Cox6c and Cox7b2 and Cox8a and Cox5a and Cox8c | -
CYOR u10mi | 2 Ferricytochrome C [mitochondrion] + 2 Proton [mitochondrion] + 0.0398962 prot_A0A023J5X5 [cytoplasm] + 0.0165042 prot_A0A2R8VHK1 [cytoplasm] + 0.00414431 prot_I7HPX6 [cytoplasm] + 0.00964233 prot_P99028 [cytoplasm] + 0.0488261 prot_Q3THM1 [cytoplasm] + 0.0036518 prot_Q3UJV6 [cytoplasm] + 0.00688038 prot_Q5NCJ9 [cytoplasm] + 0.0125309 prot_Q9CQB4 [cytoplasm] + 0.0271371 prot_Q9CR68 [cytoplasm] + 0.0445709 prot_Q9DB77 [cytoplasm] + Ubiquinol-10 [mitochondrion] -> 2 Ferrocytochrome C [mitochondrion] + 4 Proton [inner mitochondrial compartment] + Ubiquinone-10 [mitochondrion] | several | - | Uqcrc1 and Uqcrh and mt-Cytb and Uqcr10 and Uqcr11 and Uqcrc2 and Cyc1 and Uqcrfs1 and Uqcrq and Uqcrb | -
CYOOm3i | 4 Ferrocytochrome C [mitochondrion] + 7.92 Proton [mitochondrion] + Oxygen [mitochondrion] + 9.22591e-05 prot_A0A023J5Y1 [cytoplasm] + 0.000201774 prot_A0A023J612 [cytoplasm] + 0.000106155 prot_A0A023J622 [cytoplasm] + 3.66397e-05 prot_A0A0A6YVR0 [cytoplasm] + 3.76047e-06 prot_A0A0G2JDA6 [cytoplasm] + 3.48624e-05 prot_A0A140LIU4 [cytoplasm] + 1.65354e-05 prot_A0A494B971 [cytoplasm] + 6.92848e-05 prot_A2RSV8 [cytoplasm] + 2.84128e-05 prot_A6H666 [cytoplasm] + 2.0381e-05 prot_B8JJA9 [cytoplasm] + 5.29055e-05 prot_E9PZS8 [cytoplasm] + 5.71201e-05 prot_P12787 [cytoplasm] + 3.81332e-05 prot_P43023 [cytoplasm] + 4.38201e-05 prot_P43024 [cytoplasm] + 3.29608e-05 prot_P48771 [cytoplasm] + 3.5728e-05 prot_P56391 [cytoplasm] + 3.19675e-05 prot_P56393 [cytoplasm] + 3.73244e-05 prot_Q059Q8 [cytoplasm] + 7.1683e-05 prot_Q91W29 [cytoplasm] + 3.3493e-05 prot_Q9D2H1 [cytoplasm] -> 4 Ferricytochrome C [mitochondrion] + 1.96 Water [mitochondrion] + 4 Proton [inner mitochondrial compartment] + 0.02 Superoxide [mitochondrion] | several | - | Cox8a and Cox7a2 and Cox5b and Cox4i1 and Cox8c and Cox7a2l and Cox7c and mt-Co1 and Cox7b and Cox6a2 and Cox6c and mt-Co2 and Cox5a and Cox6b2 and mt-Co3 and Cox7b2 and Cox7a1 and Cox6b1 and Cox4i2 and Cox6a1 | -

Genes: Atp5pb, Atp5mc1, Atp5pf, Atp5me, Nsf, Atp5mg, Atp5mf, Atp5pd, Atp5mc3, Atp5mc2, Atp5f1a, Atp5f1b, Atp5f1c, Atp5f1d, Atp5f1e, Dmac2l, Atp5po, Uqcrc1, Uqcrh, mt-Cytb, Uqcr11, Uqcr10, Uqcrc2, Cyc1, Uqcrfs1, Uqcrq, Uqcrb, Cox6a1, Cox7a2, Cox6b1, Cox7c, Cox4i1, Cox7b, Cox5b, Cox6a2, Cox6c, Cox7b2, Cox8a, Cox5a, Cox8c, Cox7a2l, mt-Co1, mt-Co2, Cox6b2, mt-Co3, Cox7a1, Cox4i2, Etfdh, Etfb, Etfa, Ndufb9, Ndufs2, Ndufs1, Ndufa6, Ndufa12, Ndufb3, Ndufb4, Ndufb4c, Ndufb4b, Ndufs6, Ndufc2, Ndufa3, Ndufs7, Ndufa1, Ndufs8, Ndufc1, Ndufa10, Ndufs5, mt-Nd3, Ndufb10, Ndufs3, Tusc3, mt-Nd6, Ndufb6, mt-Nd4l, Ndufb1, Ndufa7, Ndufv1, Ndufa5, mt-Nd4, Coxfa4, Ndufa13, Ndufb8, Ndufa9, Ndufb5, Ndufa11, Ndufs4, Ndufb7, mt-Nd2, Ndufa2, Ndufa8, Ndufb2, Ndufab1, mt-Nd1, Ndufv3, Ndufv2, mt-Nd5, Ndufb11, Ppa1, Lhpp, Ppa2, Gpd2

Subsystem: Oxidative phosphorylation